Path2Models BMID000000142028: Terpenoid backbone biosynthesis
Organism: Escherichia coli O157:H7 (strain TW14359 / EHEC)
16 reactions and 12 genes.
The model assigns no subsystems; reactions are grouped by the KEGG pathway of their KEGG reaction, so a group may be only a fragment of its pathway. Arrows are two-way because the pipeline did not curate directions.

- CoA + acetoacetyl-CoA(4-) <=> 2 acetyl-CoA(4-) in the intracellular. Acetyl-CoA:acetyl-CoA C-acetyltransferase (EC 2.3.1.16, 2.3.1.9), encoded by ECSP_3797. KEGG R00238.
- H(+) + pyruvate + D-glyceraldehyde 3-phosphate <=> CO(2) + 1-deoxy-D-xylulose 5-phosphate(2-) in the intracellular. 1-Deoxy-D-xylulose-5-phosphate pyruvate-lyase (carboxylating) (EC 2.2.1.7), encoded by ECSP_0488. KEGG R05636.
- H(+) + NADPH + 1-deoxy-D-xylulose 5-phosphate(2-) <=> 2-C-methyl-D-erythritol 4-phosphate(2-) + NADP(+) in the intracellular. 1-Deoxy-D-xylulose-5-phosphate isomeroreductase (EC 1.1.1.267), encoded by ECSP_0172. KEGG R05688.
- H(+) + diphosphate(3-) + 4-CDP-2-C-methyl-D-erythritol(2-) <=> H(+) + 2-C-methyl-D-erythritol 4-phosphate(2-) + CTP(3-) in the intracellular. CTP: 2-C-Methyl-D-erythritol 4-phosphate cytidylyltransferase (EC 2.7.7.60), encoded by ECSP_3695. KEGG R05633.
- Dimethylallyl diphosphate + H2O + NADP(+) <=> H(+) + NADPH + 1-hydroxy-2-methyl-2-(E)-butenyl 4-diphosphate in the intracellular. dimethyallyl diphosphate:NADP+ oxidoreductase (EC 1.17.1.2), encoded by ECSP_0030. KEGG R07219.
- H(+) + 2-C-methyl-D-erythritol 2,4-cyclic diphosphate(2-) + 2 reduced ferredoxin <=> 2 oxidized ferredoxin + H2O + 1-hydroxy-2-methyl-2-(E)-butenyl 4-diphosphate in the intracellular. (E)-4-hydroxy-3-methylbut-2-en-1-yl-diphosphate:oxidized ferredoxin oxidoreductase (hydrating) (EC 1.17.7.1), encoded by ECSP_3455. KEGG R08689.
- Dimethylallyl diphosphate + H2O + NAD(+) <=> H(+) + NADH(2-) + 1-hydroxy-2-methyl-2-(E)-butenyl 4-diphosphate in the intracellular. R08210 (EC 1.17.1.2), encoded by ECSP_0030. KEGG R08210.
- H2O + NADP(+) + Isopentenyl diphosphate <=> H(+) + NADPH + 1-hydroxy-2-methyl-2-(E)-butenyl 4-diphosphate in the intracellular. isopentenyl-diphosphate:NAD(P)+ oxidoreductase (EC 1.17.1.2), encoded by ECSP_0030. KEGG R05884.
- H2O + NAD(+) + Isopentenyl diphosphate <=> H(+) + NADH(2-) + 1-hydroxy-2-methyl-2-(E)-butenyl 4-diphosphate in the intracellular. isopentenyl-diphosphate:NAD+ oxidoreductase (EC 1.17.1.2), encoded by ECSP_0030. KEGG R08209.
- H(+) + 4-CDP-2-C-methyl-D-erythritol 2-phosphate + ADP <=> 4-CDP-2-C-methyl-D-erythritol(2-) + ATP in the intracellular. ATP:4-(Cytidine 5'-diphospho)-2-C-methyl-D-erythritol 2-phosphotransferase (EC 2.7.1.148), encoded by ECSP_1598. KEGG R05634.
- 4-CDP-2-C-methyl-D-erythritol 2-phosphate <=> 2-C-methyl-D-erythritol 2,4-cyclic diphosphate(2-) + CMP in the intracellular. 2-Phospho-4-(cytidine 5'-diphospho)-2-C-methyl-D-erythritol CMP-lyase (cyclizing) (EC 4.6.1.12), encoded by ECSP_3694. KEGG R05637.
- Dimethylallyl diphosphate <=> Isopentenyl diphosphate in the intracellular. Isopentenyl-diphosphate delta3-delta2-isomerase (EC 5.3.3.2), encoded by ECSP_3858. KEGG R01123.
- Dimethylallyl diphosphate + Isopentenyl diphosphate <=> Geranyl diphosphate + diphosphate(3-) in the intracellular. GPPSYN-RXN (EC 2.5.1.1, 2.5.1.10, 2.5.1.29), encoded by ECSP_0489. KEGG R01658.
- Geranyl diphosphate + Isopentenyl diphosphate <=> diphosphate(3-) + Farnesyl diphosphate in the intracellular. Geranyl-diphosphate:isopentenyl-diphosphate geranyltrans-transferase (EC 2.5.1.1, 2.5.1.10, 2.5.1.29), encoded by ECSP_0489. KEGG R02003.
- Farnesyl diphosphate + 8 Isopentenyl diphosphate <=> 8 diphosphate(3-) + Undecaprenyl diphosphate in the intracellular. (2E,6E)-farnesyl-diphosphate:isopentenyl-diphosphate cistransferase (adding 8 isopentenyl units) (EC 2.5.1.31), encoded by ECSP_0173. KEGG R06447.
- Farnesyl diphosphate + 5 Isopentenyl diphosphate <=> 5 diphosphate(3-) + all-trans-Octaprenyl diphosphate in the intracellular. (2E,6E)-farnesyl-diphosphate:isopentenyl-diphosphate farnesyltranstransferase (adding 5 isopentenyl units) (EC 2.5.1.90), encoded by ECSP_4162. KEGG R09248.

Genes: ECSP_3797, ECSP_0488, ECSP_0172, ECSP_3695, ECSP_1598, ECSP_3694, ECSP_3455, ECSP_0030, ECSP_3858, ECSP_0489, ECSP_0173, ECSP_4162